SRR9205634.asm1 (Gibbons-Lab/2021_microbiome_course_data): Anaplerotic Reactions
Organism: an organism or community that the file does not name
5 reactions and 5 genes.
The model file names no subsystems; reactions are grouped by the subsystem or pathway that their identifiers have in BiGG, VMH, KEGG or MetaCyc, so a group may be only a fragment of its pathway.

- L-Malate + NAD+ => CO2 + NADH + Pyruvate in the cytosol. Malic enzyme (NAD) (EC 1.1.1.38, 1.1.1.39), encoded by k141_33_40. Rhea 12653, 12654; KEGG R00214; MetaNetX MNXR101446.
- L-Malate + NADP+ => CO2 + NADPH + Pyruvate in the cytosol. Malic enzyme (NADP) (EC 1.1.1.40), encoded by k141_33_40. Rhea 18253, 18254; KEGG R00216; MetaNetX MNXR101443.
- H2O + Diphosphate => H+ + 2 Phosphate in the cytosol. Inorganic diphosphatase (EC 3.6.1.1), encoded by k141_23_46 or k141_45_63 or k141_46_162. Rhea 24576, 24577; KEGG R00004; MetaNetX MNXR100808.
- H2O + Inorganic triphosphate => H+ + Phosphate + Diphosphate in the cytosol. Inorganic triphosphatase (EC 3.6.1.25), encoded by k141_46_162. Rhea 14157, 14158; KEGG R00138; MetaNetX MNXR103069.
- ATP + Oxaloacetate => ADP + CO2 + Phosphoenolpyruvate in the cytosol. Phosphoenolpyruvate carboxykinase (EC 4.1.1.49), encoded by k141_32_154. Rhea 18617, 18618; KEGG R00341; MetaNetX MNXR103099.

Genes: k141_33_40, k141_23_46, k141_45_63, k141_46_162, k141_32_154